AGORA2 Klebsiella pneumoniae subsp pneumoniae LZ: Squalene and cholesterol synthesis
Organism: Klebsiella pneumoniae subsp pneumoniae LZ
4 reactions and 8 genes.
Reactions are grouped by the subsystem they have in other AGORA2 strains.

1. Diphosphomevalonate Decarboxylase, Cytosol
   (R)-5-Diphosphomevalonate + ATP → ADP + CO2 + Isopentenyl diphosphate + phosphate  (cytoplasm)
   Genes: WP_002884329.1
   MetaNetX MNXR68753

2. Isopentenyl-Diphosphate D-Isomerase, EC 5.3.3.2
   Isopentenyl diphosphate ⇌ Dimethylallyl diphosphate  (cytoplasm)
   Genes: WP_002916298.1 or Y1W_RS0121675
   Rhea 23287; KEGG R01123; MetaNetX MNXR100796

3. (2E,6E)-farnesyl-diphosphate diphosphate-lyase(alpha-farnesene-forming)
   Farnesyl diphosphate ⇌ alpha-Farnesene + Diphosphate  (cytoplasm)
   Genes: Y1W_RS0113380 or WP_002913342.1

4. Mevalonate Kinase (ATP) Cytosol
   ATP + (R)-mevalonate → (R)-5-phosphonatomevalonate(3-) + ADP + H+  (cytoplasm)
   Genes: WP_016946568.1 or Y1W_RS0113300 or WP_004149504.1
   MetaNetX MNXR3507